A KEGG organism pathway
Organism: Mycobacterium saskatchewanense (Prokaryotes > Bacteria > Actinomycetota > Mycobacterium)
Projected from a reference pathway through KEGG orthologs, so not all of it need apply to this organism.

Reaction sequence 1:
1. D-Fructose 6-phosphate => D-Glucosamine 6-phosphate. L-Glutamine + D-Fructose 6-phosphate <=> L-Glutamate + D-Glucosamine 6-phosphate (R00768, EC 2.6.1.16). Catalysed by glutamine---fructose-6-phosphate transaminase (isomerizing): glmS (MSAS_46060).
2. D-Glucosamine 6-phosphate => alpha-D-Glucosamine 1-phosphate. alpha-D-Glucosamine 1-phosphate <=> D-Glucosamine 6-phosphate (R02060, EC 5.4.2.10). Catalysed by phosphoglucosamine mutase: glmM (MSAS_45980).
3. alpha-D-Glucosamine 1-phosphate => N-Acetyl-alpha-D-glucosamine 1-phosphate. Acetyl-CoA + alpha-D-Glucosamine 1-phosphate <=> CoA + N-Acetyl-alpha-D-glucosamine 1-phosphate (R05332, EC 2.3.1.157). Catalysed by bifunctional UDP-N-acetylglucosamine pyrophosphorylase / glucosamine-1-phosphate N-acetyltransferase: glmU (MSAS_23300).
4. N-Acetyl-alpha-D-glucosamine 1-phosphate => UDP-N-acetyl-alpha-D-glucosamine. UTP + N-Acetyl-alpha-D-glucosamine 1-phosphate <=> Diphosphate + UDP-N-acetyl-alpha-D-glucosamine (R00416, EC 2.7.7.23). Catalysed by bifunctional UDP-N-acetylglucosamine pyrophosphorylase / glucosamine-1-phosphate N-acetyltransferase: glmU.
5. UDP-N-acetyl-alpha-D-glucosamine => UDP-N-acetyl-3-(1-carboxyvinyl)-D-glucosamine. Phosphoenolpyruvate + UDP-N-acetyl-alpha-D-glucosamine <=> UDP-N-acetyl-3-(1-carboxyvinyl)-D-glucosamine + Orthophosphate (R00660, EC 2.5.1.7). Catalysed by UDP-N-acetylglucosamine 1-carboxyvinyltransferase: murA (MSAS_19450).
6. UDP-N-acetyl-3-(1-carboxyvinyl)-D-glucosamine => UDP-N-acetylmuramate. UDP-N-acetylmuramate + NAD+ <=> UDP-N-acetyl-3-(1-carboxyvinyl)-D-glucosamine + NADH + H+ (R03191, EC 1.3.1.98). Catalysed by UDP-N-acetylmuramate dehydrogenase: murB (MSAS_42050). Alternatively: UDP-N-acetylmuramate + NADP+ <=> UDP-N-acetyl-3-(1-carboxyvinyl)-D-glucosamine + NADPH + H+ (R03192, EC 1.3.1.98). Catalysed by UDP-N-acetylmuramate dehydrogenase: murB.

Reaction sequence 2:
1. alpha-D-Glucose => alpha-D-Glucose 6-phosphate. ATP + alpha-D-Glucose <=> ADP + alpha-D-Glucose 6-phosphate (R01786, EC 2.7.1.2). Catalysed by glucokinase: MSAS_44250. Alternatively: Polyphosphate + alpha-D-Glucose <=> Polyphosphate + alpha-D-Glucose 6-phosphate (R02189, EC 2.7.1.63). Catalysed by polyphosphate glucokinase: ppgK (MSAS_55900).
2. alpha-D-Glucose 6-phosphate => D-Glucose 1-phosphate. D-Glucose 1-phosphate <=> alpha-D-Glucose 6-phosphate (R00959, EC 5.4.2.2). Catalysed by phosphoglucomutase: pgmA (MSAS_51340).
3. D-Glucose 1-phosphate => UDP-glucose. UTP + D-Glucose 1-phosphate <=> Diphosphate + UDP-glucose (R00289, EC 2.7.7.9). Catalysed by UTP--glucose-1-phosphate uridylyltransferase: galU (MSAS_24120).

Reaction sequence 3:
1. D-Glucose 1-phosphate => dTDP-glucose. dTTP + D-Glucose 1-phosphate <=> Diphosphate + dTDP-glucose (R02328, EC 2.7.7.24). Catalysed by glucose-1-phosphate thymidylyltransferase: rmlA (MSAS_40950).
2. dTDP-glucose => dTDP-4-oxo-6-deoxy-D-glucose. dTDP-glucose <=> dTDP-4-oxo-6-deoxy-D-glucose + H2O (R06513, EC 4.2.1.46). Catalysed by dTDP-glucose 4,6-dehydratase: rmlB (MSAS_45760), rfbB (MSAS_50160).
3. dTDP-4-oxo-6-deoxy-D-glucose <=> dTDP-4-dehydro-beta-L-rhamnose (R06514, EC 5.1.3.13). Catalysed by dTDP-4-dehydrorhamnose 3,5-epimerase: rmlC (MSAS_45750).
4. dTDP-4-dehydro-beta-L-rhamnose => dTDP-L-rhamnose. dTDP-L-rhamnose + NADP+ <=> dTDP-4-dehydro-beta-L-rhamnose + NADPH + H+ (R02777, EC 1.1.1.133). Catalysed by dTDP-4-dehydrorhamnose reductase: rmlD (MSAS_48270).

Reaction sequence 4:
1. D-Fructose 6-phosphate <=> D-Mannose 6-phosphate. D-Mannose 6-phosphate <=> D-Fructose 6-phosphate (R00772, EC 5.3.1.8). Catalysed by mannose-6-phosphate isomerase: manA (MSAS_48400).
2. D-Mannose 6-phosphate <=> D-Mannose 1-phosphate (R01818, EC 5.4.2.8). Catalysed by phosphomannomutase: pmmB (MSAS_47310), manB (MSAS_48380).
3. D-Mannose 1-phosphate => GDP-mannose. GTP + D-Mannose 1-phosphate <=> Diphosphate + GDP-mannose (R00885, EC 2.7.7.13). Catalysed by mannose-1-phosphate guanylyltransferase: rmlA2 (MSAS_48290).

Reaction sequence 5:
1. alpha-D-Galactose => alpha-D-Galactose 1-phosphate. ATP + alpha-D-Galactose <=> ADP + alpha-D-Galactose 1-phosphate (R01092, EC 2.7.1.6). Catalysed by galactokinase: galK (MSAS_43860).
2. alpha-D-Galactose 1-phosphate => UDP-alpha-D-galactose. UDP-glucose + alpha-D-Galactose 1-phosphate <=> D-Glucose 1-phosphate + UDP-alpha-D-galactose (R00955, EC 2.7.7.12). Catalysed by UDPglucose--hexose-1-phosphate uridylyltransferase: galT (MSAS_43850).

Reaction sequence 6:
1. UDP-glucose => UDP-glucuronate. UDP-glucose + H2O + 2 NAD+ <=> UDP-glucuronate + 2 NADH + 2 H+ (R00286, EC 1.1.1.22). Catalysed by UDPglucose 6-dehydrogenase: udgA (MSAS_39420).
2. UDP-glucuronate <=> UDP-D-galacturonate (R01385, EC 5.1.3.6). Catalysed by UDP-glucuronate 4-epimerase: MSAS_08290.

Reaction sequence 7:
1. UDP-glucose <=> UDP-alpha-D-galactose (R00291, EC 5.1.3.2). Catalysed by UDP-glucose 4-epimerase: galE1 (MSAS_29970), MSAS_42280, MSAS_53920.
2. UDP-alpha-D-galactose <=> UDP-alpha-D-galactofuranose (R00505, EC 5.4.99.9). Catalysed by UDP-galactopyranose mutase: glf (MSAS_32550).

Further reactions:
- Sedoheptulose 7-phosphate <=> D-glycero-beta-D-manno-Heptose 7-phosphate (R05645, EC 5.3.1.28). Catalysed by D-sedoheptulose 7-phosphate isomerase: gmhA (MSAS_54430).
- Sedoheptulose 7-phosphate <=> D-glycero-alpha-D-manno-Heptose 7-phosphate (R09769, EC 5.3.1.28). Catalysed by D-sedoheptulose 7-phosphate isomerase: gmhA.
- UDP-N-acetyl-D-mannosamine => UDP-N-acetyl-D-mannosaminouronate. UDP-N-acetyl-D-mannosamine + 2 NAD+ + H2O <=> UDP-N-acetyl-D-mannosaminouronate + 2 NADH + 2 H+ (R03317, EC 1.1.1.336). Catalysed by UDP-N-acetyl-D-mannosaminuronic acid dehydrogenase: MSAS_02890.
- D-Glucose 1-phosphate => ADP-glucose. ATP + D-Glucose 1-phosphate <=> Diphosphate + ADP-glucose (R00948, EC 2.7.7.27). Catalysed by glucose-1-phosphate adenylyltransferase: glgC (MSAS_20720).
- dTDP-6-deoxy-beta-L-talose <=> dTDP-L-rhamnose (R10279, EC 5.1.3.25). Catalysed by dTDP-L-rhamnose 4-epimerase: galE3 (MSAS_42640).
- alpha-D-Glucose 6-phosphate <=> D-Fructose 6-phosphate (R13199, EC 5.3.1.9). Catalysed by glucose-6-phosphate isomerase: pgi (MSAS_24450).
- UDP-L-arabinose <=> UDP-L-arabinofuranose (R09009, EC 5.4.99.9). Catalysed by UDP-galactopyranose mutase: glf.
- D-Fructose => D-Fructose 6-phosphate. ATP + D-Fructose <=> ADP + D-Fructose 6-phosphate (R00760, EC 2.7.1.4). Catalysed by fructokinase: MSAS_24640.

Name of this pathway: Biosynthesis of nucleotide sugars - Mycobacterium saskatchewanense
KEGG pathway msak01250
Class: Pathway map

Modules complete in this genome:
- UDP-Glc biosynthesis, Glc => UDP-Glc (M00549)
- UDP-Gal biosynthesis, Gal => UDP-Gal (M00554)
- dTDP-L-Rha biosynthesis, Glc-1P => dTDP-L-Rha (M00793)
- UDP-GlcNAc biosynthesis, prokaryotes, Fru-6P => UDP-GlcNAc (M00909)
- UDP-MurNAc biosynthesis, Fru-6P => UDP-MurNAc (M00995)
- UDP-GlcA/GalA biosynthesis, UDP-Glc => UDP-GlcA => UDP-GalA (M00999)
- UDP-Galf biosynthesis, UDP-Glc => UDP-Galf (M01004)
- GDP-Man biosynthesis, Fru-6P => GDP-Man (M01000)
